Organism: Mus musculus
Category: Metabolic
Propagated by homology from PW024427

Description:
A triglyceride (TG, triacylglycerol, TAG, or triacylglyceride) is an ester derived from glycerol and three fatty acids. Triglycerides are the main constituents of body fat in humans and other animals, as well as vegetable fat. They are also present in the blood to enable the bidirectional transference of adipose fat and blood glucose from the liver, and are a major component of human skin oils. (Wikipedia) De novo biosynthesis of triglycerides is also known as the phosphatidic acid pathway, and it is mainly associated with the liver and adipose tissue. All membrane-localized enzymes are coloured dark green in the image. First, dihydroxyacetone phosphate (or glycerone phosphate) from glycolysis is used by the cytosolic enzyme glycerol-3-phosphate dehydrogenase [NAD(+)] to synthesize sn-glycerol 3-phosphate. Second, the mitochondrial outer membrane enzyme glycerol-3-phosphate acyltransferase esterifies an acyl-group to the sn-1 position of sn-glycerol 3-phosphate to form 1-acyl-sn-glycerol 3-phosphate (lysophosphatidic acid or LPA). The next three steps are localized to the endoplasmic reticulum membrane. The enzyme 1-acyl-sn-glycerol-3-phosphate acyltransferase converts LPA into phosphatidic acid (1,2-diacyl-sn-glycerol 3-phosphate) by esterifying an acyl-group to the sn-2 position of the glycerol backbone. Next, magnesium-dependent phosphatidate phosphatase catalyzes the conversion of phosphatidic acid into diacylglycerol. Last, the enzyme diacylglycerol O-acyltransferase synthesizes triacylglycerol from diacylglycerol and a fatty acyl-CoA.

Reactions among these elements:
1. Dihydroxyacetone phosphate + NADH => Glycerol 3-phosphate + NAD; enzyme: Glycerol-3-phosphate dehydrogenase [NAD(+)], cytoplasmic (Gpd1)
2. Erucoyl-CoA + Glycerol 3-phosphate => Coenzyme A + LysoPA(22:1(13Z)/0:0); enzyme: Glycerol-3-phosphate acyltransferase (Gpam)
3. LysoPA(22:1(13Z)/0:0) + Oleoyl-CoA => Coenzyme A + PA(22:1(13Z)/18:1(9Z)); enzyme: 1-Acyl-sn-glycerol-3-phosphate acyltransferase
4. PA(22:1(13Z)/18:1(9Z)) + Water => DG(22:1(13Z)/18:1(9Z)/0:0) + Phosphate; enzyme: Phosphatidate phosphatase
5. DG(22:1(13Z)/18:1(9Z)/0:0) + Docosahexaenoyl-CoA => TG(22:1(13Z)/18:1(9Z)/22:6(4Z,7Z,10Z,13Z,16Z,19Z)) + Coenzyme A; enzyme: Diacylglycerol O-acyltransferase

Proteins:
Glycerol-3-phosphate dehydrogenase [NAD(+)], cytoplasmic (Gpd1, P13707); Glycerol-3-phosphate dehydrogenase [NAD(+)], cytoplasmic (Gpd1, Q5DTS5); Glycerol-3-phosphate acyltransferase; 1-acyl-sn-glycerol-3-phosphate acyltransferase

Genes in the diagram:
Gpam, Agpat1, Lpin1, Dgat1

Metabolites:
Coenzyme A; DG(22:1(13Z)/18:1(9Z)/0:0); Dihydroxyacetone phosphate; Docosahexaenoyl-CoA; Erucoyl-CoA; Glycerol 3-phosphate; Hydrogen Ion; LysoPA(22:1(13Z)/0:0); NAD; NADH; Oleoyl-CoA; PA(22:1(13Z)/18:1(9Z)); Phosphate; TG(22:1(13Z)/18:1(9Z)/22:6(4Z,7Z,10Z,13Z,16Z,19Z)); Water

Pathway: De Novo Triacylglycerol Biosynthesis TG(22:1(13Z)/18:1(9Z)/22:6(4Z,7Z,10Z,13Z,16Z,19Z)) (PW138582)